# Cardiolipin Biosynthesis CL(20:2(11Z,14Z)/18:0/22:5(4Z,7Z,10Z,13Z,16Z)/22:5(7Z,10Z,13Z,16Z,19Z)) (SMP0318553)

Organism: Mus musculus
Category: Metabolite Pathway / Metabolic

## Description
Cardiolipin (CL) is an important component of the inner mitochondrial membrane where it constitutes about 20% of the total lipid composition. It is essential for the optimal function of numerous enzymes that are involved in mitochondrial energy metabolism (Wikipedia). Cardiolipin biosynthesis occurs mainly in the mitochondria, but there also exists an alternative synthesis route for CDP-diacylglycerol that takes place in the endoplasmic reticulum. This second route may supplement this pathway. All membrane-localized enzymes are coloured dark green in the image. First, dihydroxyacetone phosphate (or glycerone phosphate) from glycolysis is used by the cytosolic enzyme glycerol-3-phosphate dehydrogenase [NAD(+)] to synthesize sn-glycerol 3-phosphate. Second, the mitochondrial outer membrane enzyme glycerol-3-phosphate acyltransferase esterifies an acyl-group to the sn-1 position of sn-glycerol 3-phosphate to form 1-acyl-sn-glycerol 3-phosphate (lysophosphatidic acid or LPA). Third, the enzyme 1-acyl-sn-glycerol-3-phosphate acyltransferase converts LPA into phosphatidic acid (PA or 1,2-diacyl-sn-glycerol 3-phosphate) by esterifying an acyl-group to the sn-2 position of the glycerol backbone. PA is then transferred to the inner mitochondrial membrane to continue cardiolipin synthesis. Fourth, magnesium-dependent phosphatidate cytidylyltransferase catalyzes the conversion of PA into CDP-diacylglycerol. Fifth, CDP-diacylglycerol--glycerol-3-phosphate 3-phosphatidyltransferase synthesizes phosphatidylglycerophosphate (PGP). Sixth, phosphatidylglycerophosphatase and protein-tyrosine phosphatase dephosphorylates PGP to form phosphatidylglycerol (PG). Last, cardiolipin synthase catalyzes the synthesis of cardiolipin by transferring a phosphatidyl group from a second CDP-diacylglycerol to PG. It requires a divalent metal cation cofactor.

## Reactions among these elements
1. Dihydroxyacetone phosphate + NADH => Glycerol 3-phosphate + NAD; enzyme: Glycerol-3-phosphate dehydrogenase [NAD(+)], cytoplasmic (Gpd1)
2. Eicosadienoyl-CoA + Glycerol 3-phosphate => Coenzyme A + LysoPA(20:2(11Z,14Z)/0:0); enzyme: Glycerol-3-phosphate acyltransferase (Gpam)

## Proteins
Glycerol-3-phosphate dehydrogenase [NAD(+)], cytoplasmic (Gpd1, P13707); Glycerol-3-phosphate dehydrogenase [NAD(+)], cytoplasmic (Gpd1, Q5DTS5); 1-Acyl-sn-glycerol-3-phosphate acyltransferase epsilon (Agpat5, Q9D1E8); 1-acyl-sn-glycerol-3-phosphate acyltransferase epsilon (Agpat5, Q8CGN6); Phosphatidate cytidylyltransferase 2 (Cds2, Q99L43); Phosphatidate cytidylyltransferase 2 (Cds2, Q6NSU1); CDP-diacylglycerol--glycerol-3-phosphate 3-phosphatidyltransferase, mitochondrial (Pgs1, Q8BHF7); CDP-diacylglycerol--glycerol-3-phosphate 3-phosphatidyltransferase, mitochondrial (Pgs1, Q8R4R7); Phosphatidylglycerophosphatase and protein-tyrosine phosphatase 1 (Ptpmt1, Q66GT5); Phosphatidylglycerophosphatase and protein-tyrosine phosphatase 1 (Ptpmt1, Q9D622); Glycerol-3-phosphate acyltransferase; Cardiolipin synthase

## Genes in the diagram
Gpam, Crls1

## Metabolites
CDP-DG(22:5(4Z,7Z,10Z,13Z,16Z)/22:5(7Z,10Z,13Z,16Z,19Z)); Coenzyme A; Cytidine monophosphate; Cytidine triphosphate; Dihydroxyacetone phosphate; Eicosadienoyl-CoA; Glycerol 3-phosphate; Hydrogen Ion; LysoPA(20:2(11Z,14Z)/0:0); NAD; NADH; PA(20:2(11Z,14Z)/18:0); PG(16:0/16:0); Phosphate; Pyrophosphate; Stearoyl-CoA; Water

## References
PMID 3027100, PMID 3755721, PMID 3015943, PMID 1721057, PMID 16682971, PMID 16141072